pyrimidine deoxyribonucleosides degradation in an organism or community that the file does not name
Subsystem of Rectum.out.p_ctg.gfa.seq.fa.len.linear.fa.bin.1271 (ParkinsonLab/ChickenGIT_modeling), a genome-scale metabolic model of an organism or community that the file does not name. It holds 9 reactions and 2 genes.

reaction | equation | compartment | EC | gene rule | PMID
rxn01146_c0: thymidine:phosphate deoxy-alpha-D-ribosyltransferase | Phosphate + Thymidine <=> Thymine + deoxyribose-1-phosphate | cytosol | 2.4.2.2, 2.4.2.4 | sequence_2_131871_130672 or sequence_2_133191_131992 | -
rxn01446_c0: Deoxyguanosine:orthophosphate ribosyltransferase | Phosphate + Deoxyguanosine <=> deoxyribose-1-phosphate + Guanine | cytosol | 2.4.2.2, 2.4.2.4 | sequence_2_131871_130672 or sequence_2_133191_131992 | -
rxn01799_c0: deoxyuridine:orthophosphate 2-deoxy-D-ribosyltransferase | Phosphate + Deoxyuridine <=> Uracil + deoxyribose-1-phosphate | cytosol | 2.4.2.2, 2.4.2.4 | sequence_2_131871_130672 or sequence_2_133191_131992 | -
rxn01366_c0: Uridine:phosphate alpha-D-ribosyltransferase | Phosphate + Uridine <=> Uracil + Ribose 1-phosphate | cytosol | 2.4.2.2, 2.4.2.3 | sequence_2_131871_130672 or sequence_2_133191_131992 | -
rxn01648_c0: Cytidine:orthophosphate alpha-D-ribosyltransferase | Phosphate + Cytidine <=> Ribose 1-phosphate + Cytosine | cytosol | 2.4.2.3, 2.4.2.2 | sequence_2_131871_130672 or sequence_2_133191_131992 | -
rxn01985_c0: Deoxyinosine:orthophosphate ribosyltransferase | Phosphate + Deoxyinosine <=> deoxyribose-1-phosphate + HYXN | cytosol | 2.4.2.2, 2.4.2.4 | sequence_2_131871_130672 or sequence_2_133191_131992 | -
rxn11758_c0: 5-fluorodeoxyuridine:phosphate deoxy-alpha-D-ribosyltransferase | deoxyribose-1-phosphate + 5-FU <=> Phosphate + Floxuridine | cytosol | 2.4.2.2, 2.4.2.4 | sequence_2_131871_130672 or sequence_2_133191_131992 | -
rxn01650_c0: Pyrimidine-nucleoside:orthophosphate alpha-D-ribosyltransferase | Phosphate + N-D-Ribosylpyrimidine => H+ + Ribose 1-phosphate + Pyrimidine | cytosol | 2.4.2.3, 2.4.2.2 | sequence_2_131871_130672 or sequence_2_133191_131992 | -
rxn11750_c0: 5'-deoxy-5-fluorouridine:phosphate deoxy-alpha-D-ribosyltransferase | Phosphate + Doxifluridine <=> 5-FU + 5-Deoxyribose-1-phosphate | cytosol | 2.4.2.2, 2.4.2.4 | sequence_2_131871_130672 or sequence_2_133191_131992 | -

Genes: sequence_2_131871_130672, sequence_2_133191_131992